Membrane bioenergetics in an organism or community that the file does not name
Subsystem of SRR9221948.asm1 (Gibbons-Lab/2021_microbiome_course_data), a genome-scale metabolic model of an organism or community that the file does not name. It holds 4 reactions and 5 genes.
The model file names no subsystems; reactions are grouped by the subsystem or pathway that their identifiers have in BiGG, VMH, KEGG or MetaCyc, so a group may be only a fragment of its pathway.

1. FMN reductase  NADPH dependent (FMNRy)
   FMN C17H19N4O9P + H+ + NADPH → Flavin mononucleotide reduced C17H21N4O9P + NADP+  (cytosol)
   Genes: k141_168_48
   MetaNetX MNXR99608

2. Menaquinol oxidase  71 protons (CYTB_B2)
   2 H+ [cytosol] + Menaquinol 7 [cytosol] + 0.5 O2 [cytosol] → H2O [cytosol] + 2 H+ [extracellular space] + Menaquinone 7 [cytosol]
   Genes: k141_82_104 or (k141_140_5 and k141_82_104)
   MetaNetX MNXR97037

3. NADH dehydrogenase  Menaquinone 7  no proton (NADH4)
   H+ + Menaquinone 7 + NADH → Menaquinol 7 + NAD+  (cytosol)
   Genes: k141_89_32
   Rhea 35559, 35560; MetaNetX MNXR101871

4. Nitrate reductase (NTR3B)
   2 H+ [cytosol] + Menaquinol 7 [cytosol] + Nitrate [cytosol] → H2O [cytosol] + 2 H+ [extracellular space] + Menaquinone 7 [cytosol] + Nitrite [cytosol]
   Genes: k141_103_27
   MetaNetX MNXR102059

Genes: k141_82_104, k141_140_5, k141_168_48, k141_89_32, k141_103_27